Vitamins and Cofactor Biosynthesis in Anaerostipes hadrus BPB5
Subsystem of EMBL GEMs Anaerostipes hadrus BPB5, a genome-scale metabolic model of Anaerostipes hadrus BPB5. It holds 5 reactions and 4 genes.
The model file names no subsystems; reactions are grouped by the subsystem or pathway that their identifiers have in BiGG, VMH, KEGG or MetaCyc, so a group may be only a fragment of its pathway.

- 4-Amino-5-hydroxymethyl-2-methylpyrimidine + CTP → 4-Amino-2-methyl-5-phosphomethylpyrimidine + CDP + H+ in the cytosol. Hydroxymethylpyrimidine kinase (CTP), encoded by RBI15_RS12525 [WP_008393322_1] or WP_077327390.1.
- 4-Amino-5-hydroxymethyl-2-methylpyrimidine + UTP → 4-Amino-2-methyl-5-phosphomethylpyrimidine + H+ + UDP in the cytosol. Hydroxymethylpyrimidine kinase (UTP), encoded by RBI15_RS12525 [WP_008393322_1] or WP_077327390.1.
- 4-Amino-5-hydroxymethyl-2-methylpyrimidine + GTP → 4-Amino-2-methyl-5-phosphomethylpyrimidine + GDP + H+ in the cytosol. Hydroxymethylpyrimidine kinase (GTP), encoded by RBI15_RS12525 [WP_008393322_1] or WP_077327390.1.
- 2-C-methyl-D-erythritol 2,4-cyclodiphosphate + H+ + Ferredoxin (reduced form 4:2) → 1-hydroxy-2-methyl-2-(E)-butenyl 4-diphosphate + H2O + Ferredoxin (oxidized form 4:2) in the cytosol. 2C-methyl-D-erythritol 2,4 cyclodiphosphate dehydratase, encoded by WP_044922661.1.
- D-4'-Phosphopantothenate + CTP + L-Cysteine → N-((R)-4-Phosphopantothenoyl)-L-cysteine + CDP + H+ + Phosphate in the cytosol. Phosphopantothenate-cysteine ligase (EC 6.3.2.5), encoded by WP_008394127.1.

Genes: RBI15_RS12525, WP_077327390.1, WP_044922661.1, WP_008394127.1